Biotin metabolism - Wolbachia endosymbiont of Drosophila simulans wNo
KEGG pathway wed00780
Organism: Wolbachia endosymbiont of Drosophila simulans wNo (Prokaryotes > Bacteria > Alphaproteobacteria > Wolbachia)
Projected from a reference pathway through KEGG orthologs, so not all of it need apply to this organism.
Class: Metabolism > Metabolism of cofactors and vitamins

Pimeloyl-ACP biosynthesis, BioC-BioH pathway, malonyl-ACP => pimeloyl-ACP (module M00572, partly present)
Step 1: Malonyl-[acyl-carrier protein] => Malonyl-[acp] methyl ester. Reaction R09543. No gene is listed for this step.
Step 2: Malonyl-[acp] methyl ester => 3-Ketoglutaryl-[acp] methyl ester. Malonyl-[acp] methyl ester + Malonyl-[acyl-carrier protein] <=> 3-Ketoglutaryl-[acp] methyl ester + CO2 + Acyl-carrier protein (R10115, EC 2.3.1.179). Catalysed by 3-oxoacyl-[acyl-carrier-protein] synthase II: fabF (wNo_04200).
Step 3: 3-Ketoglutaryl-[acp] methyl ester => 3-Hydroxyglutaryl-[acp] methyl ester. 3-Ketoglutaryl-[acp] methyl ester + NADPH + H+ <=> 3-Hydroxyglutaryl-[acp] methyl ester + NADP+ (R10116, EC 1.1.1.100). Catalysed by 3-oxoacyl-[acyl-carrier protein] reductase: fabG (wNo_08540).
Step 4: 3-Hydroxyglutaryl-[acp] methyl ester => Enoylglutaryl-[acp] methyl ester. 3-Hydroxyglutaryl-[acp] methyl ester <=> Enoylglutaryl-[acp] methyl ester + H2O (R10117, EC 4.2.1.59). Catalysed by 3-hydroxyacyl-[acyl-carrier-protein] dehydratase: fabZ (wNo_07590).
Step 5: Enoylglutaryl-[acp] methyl ester => Glutaryl-[acp] methyl ester. Enoylglutaryl-[acp] methyl ester + NADPH + H+ <=> Glutaryl-[acp] methyl ester + NADP+ (R10118, EC 1.3.1.10). Catalysed by enoyl-[acyl-carrier protein] reductase I: fabI (wNo_00550).
Step 6: Glutaryl-[acp] methyl ester => 3-Ketopimeloyl-[acp] methyl ester. Glutaryl-[acp] methyl ester + Malonyl-[acyl-carrier protein] <=> 3-Ketopimeloyl-[acp] methyl ester + CO2 + Acyl-carrier protein (R10119, EC 2.3.1.179). Catalysed by 3-oxoacyl-[acyl-carrier-protein] synthase II: fabF.
Step 7: 3-Ketopimeloyl-[acp] methyl ester => 3-Hydroxypimeloyl-[acp] methyl ester. 3-Ketopimeloyl-[acp] methyl ester + NADPH + H+ <=> 3-Hydroxypimeloyl-[acp] methyl ester + NADP+ (R10120, EC 1.1.1.100). Catalysed by 3-oxoacyl-[acyl-carrier protein] reductase: fabG.
Step 8: 3-Hydroxypimeloyl-[acp] methyl ester => Enoylpimeloyl-[acp] methyl ester. 3-Hydroxypimeloyl-[acp] methyl ester <=> Enoylpimeloyl-[acp] methyl ester + H2O (R10121, EC 4.2.1.59). Catalysed by 3-hydroxyacyl-[acyl-carrier-protein] dehydratase: fabZ.
Step 9: Enoylpimeloyl-[acp] methyl ester => Pimeloyl-[acyl-carrier protein] methyl ester. Enoylpimeloyl-[acp] methyl ester + NADPH + H+ <=> Pimeloyl-[acyl-carrier protein] methyl ester + NADP+ (R10122, EC 1.3.1.10). Catalysed by enoyl-[acyl-carrier protein] reductase I: fabI.
Step 10: Pimeloyl-[acyl-carrier protein] methyl ester => Pimeloyl-[acyl-carrier protein]. Reaction R09725. No gene is listed for this step.

Further reactions
- Biotin => Biotinyl-5'-AMP. ATP + Biotin <=> Diphosphate + Biotinyl-5'-AMP (R01074, EC 6.3.4.15). Catalysed by BirA family transcriptional regulator, biotin operon repressor / biotin---[acetyl-CoA-carboxylase] ligase: birA (wNo_06940).
- Biotinyl-5'-AMP => Holo-[carboxylase]. Biotinyl-5'-AMP + Apo-[carboxylase] <=> AMP + Holo-[carboxylase] (R05145, EC 6.3.4.15). Catalysed by BirA family transcriptional regulator, biotin operon repressor / biotin---[acetyl-CoA-carboxylase] ligase: birA.
